502393.12 (emmamglass/ProbioticsAndWomensHealth): Arginine and proline metabolism
Organism: Gemelliphila asaccharolytica
16 reactions and 18 genes.
The model file names no subsystems; reactions are grouped by the subsystem or pathway that their identifiers have in BiGG, VMH, KEGG or MetaCyc, so a group may be only a fragment of its pathway.
Gene identifiers with a prefix, such as dho:Dia5BBH33_15200, appear to be sequence matches in KEGG and can belong to other species.

reaction | equation | compartment | EC | gene rule | PMID
N4-Acetylaminobutanal:NAD+ oxidoreductase | N4-Acetylaminobutanal + H2O + NAD ⇌ 4-Acetamidobutanoate + NADH + 2 H+ | cytosol | 1.2.1.3 | dho:Dia5BBH33_15200 | -
4-Aminobutyraldehyde:NAD+ oxidoreductase | 4-Aminobutanal + H2O + NADP ⇌ GABA + NADPH + 2 H+ | cytosol | 1.2.1.3 | dho:Dia5BBH33_15200 | -
1-pyrroline dehydrogenase | H2O + NAD + 4-Aminobutanal ⇌ NADH + 2 H+ + GABA | cytosol | 1.2.1.-, 1.2.1.19, 1.2.1.3 | dho:Dia5BBH33_15200 | -
L-erythro-4-Hydroxyglutamate:2-oxoglutarate aminotransferase | (2S,4R)-2-amino-4-hydroxypentanedioate + 2-Oxoglutarate ⇌ (2R)-2-hydroxy-4-oxopentanedioate + L-Glutamate | cytosol | 2.6.1.1, 2.6.1.23 | gmo:NCTC11323_00845 | -
HPROa | trans-4-Hydroxy-L-proline + NAD ⇌ 3-Hydroxy-L-1-pyrroline-5-carboxylate + NADH + 2 H+ | cytosol | 1.5.1.2 | lmo:lmo0396 or fpla:A4U99_07255 | -
L-hydroxyproline dehydrogenase (NADP) | NADP + trans-4-Hydroxy-L-proline ⇌ NADPH + 2 H+ + 3-Hydroxy-L-1-pyrroline-5-carboxylate | cytosol | 1.5.1.2 | lmo:lmo0396 or fpla:A4U99_07255 | -
5-Aminopentanoate:lipoate oxidoreductase (cyclizing) | (R)-Lipoic acid + 5-Aminopentanoate ⇌ D-Proline + Dihydrolipoate | cytosol | 1.21.4.1 | geq:CG018_01690 or ccha:ELD05_12230 or gsa:FOC50_03425 or toc:Toce_1679 | -
Ornithine Decarboxylase | Ornithine + H+ → Putrescine + CO2 | cytosol | 4.1.1.17 | nsh:GXM_10276 | -
Acetyl-Coa:Putrescine N-Acetyltransferase | Acetyl-CoA + Putrescine → N-Acetylputrescine + CoA + H+ | cytosol | 2.3.1.57 | tpk:JO40_09430 | -
Urea-1-carboxylate amidohydrolase | Allophanate + H2O + 3 H+ → 2 CO2 + 2 NH3 | cytosol | 3.5.1.54 | ndp:E2C04_14660 | -
L-Ornithine Ammonia-Lyase (Cyclizing; L-Proline-Forming) | Ornithine → L-Proline + NH3 | cytosol | 4.3.1.12 | gsa:FOC50_00360 | -
1-pyrroline-5-carboxylate reductase | L-Proline + NADP ⇌ 1-Pyrroline-5-carboxylate + NADPH + 2 H+ | cytosol | 1.5.1.2 | lmo:lmo0396 or fpla:A4U99_07255 | -
1-pyrroline-5-carboxylate reductase | NAD + L-Proline ⇌ NADH + 2 H+ + 1-Pyrroline-5-carboxylate | cytosol | 1.5.1.2 | lmo:lmo0396 or fpla:A4U99_07255 | -
Proline Racemase | L-Proline → D-Proline | cytosol | 5.1.1.4 | hdi:HDIA_0807 or gmo:NCTC11323_00117 | -
rxn05124 | gamma-L-Glutamylputrescine + H2O + O2 → gamma-glutamyl-gamma-butyraldehyde + H2O2 + NH3 | cytosol | 1.4.3.-, 1.4.3.M3 | bac:BamMC406_5161 | -
4-Guanidinobutanamide amidohydrolase | 4-Guanidinobutanamide + H2O → 4-Guanidinobutanoate + NH3 | cytosol | 3.5.1.4 | vei:Veis_0353 or whe:EFA59_00370 or lagg:B0E33_10030 | -